One subsystem of Path2Models BMID000000140728, a genome-scale metabolic model of Shewanella sp. (strain W3-18-1): 2 reactions and 1 gene.
The model assigns no subsystems; reactions are grouped by the KEGG pathway of their KEGG reaction, so a group may be only a fragment of its pathway. Arrows are two-way because the pipeline did not curate directions.

- H2O + MNXM9280 ⇌ N-acetyl-D-galactosamine + MNXM9325 in the intracellular. R07809_c (EC 3.2.1.52), encoded by Sputw3181_3090. KEGG R07809.
- H2O + MNXM7904 ⇌ N-acetyl-D-galactosamine + MNXM9325 in the intracellular. R07810_c (EC 3.2.1.52), encoded by Sputw3181_3090. KEGG R07810.

Subsystem: Glycosaminoglycan degradation